Organism: Bos taurus
Category: Metabolite Pathway / Metabolic
Propagated by homology from SMP0019361

## Description
A triglyceride (TG, triacylglycerol, TAG, or triacylglyceride) is an ester derived from glycerol and three fatty acids. Triglycerides are the main constituents of body fat in humans and other animals, as well as vegetable fat. They are also present in the blood to enable the bidirectional transference of adipose fat and blood glucose from the liver, and are a major component of human skin oils. (Wikipedia) De novo biosynthesis of triglycerides is also known as the phosphatidic acid pathway, and it is mainly associated with the liver and adipose tissue. All membrane-localized enzymes are coloured dark green in the image. First, dihydroxyacetone phosphate (or glycerone phosphate) from glycolysis is used by the cytosolic enzyme glycerol-3-phosphate dehydrogenase [NAD(+)] to synthesize sn-glycerol 3-phosphate. Second, the mitochondrial outer membrane enzyme glycerol-3-phosphate acyltransferase esterifies an acyl-group to the sn-1 position of sn-glycerol 3-phosphate to form 1-acyl-sn-glycerol 3-phosphate (lysophosphatidic acid or LPA). The next three steps are localized to the endoplasmic reticulum membrane. The enzyme 1-acyl-sn-glycerol-3-phosphate acyltransferase converts LPA into phosphatidic acid (1,2-diacyl-sn-glycerol 3-phosphate) by esterifying an acyl-group to the sn-2 position of the glycerol backbone. Next, magnesium-dependent phosphatidate phosphatase catalyzes the conversion of phosphatidic acid into diacylglycerol. Last, the enzyme diacylglycerol O-acyltransferase synthesizes triacylglycerol from diacylglycerol and a fatty acyl-CoA.

## Reactions among these elements
1. Dihydroxyacetone phosphate + NADH => Glycerol 3-phosphate + NAD; catalyst: Glycerol-3-phosphate dehydrogenase [NAD(+)], cytoplasmic (GPD1)
2. Eicosanoyl-CoA + Glycerol 3-phosphate => Coenzyme A + LysoPA(20:0/0:0); catalyst: Glycerol-3-phosphate acyltransferase (GNPAT)
3. LysoPA(20:0/0:0) + α-Linolenoyl-CoA => Coenzyme A + PA(20:0/18:3(9Z,12Z,15Z)); catalyst: 1-Acyl-sn-glycerol-3-phosphate acyltransferase
4. PA(20:0/18:3(9Z,12Z,15Z)) + Water => DG(20:0/18:3(9Z,12Z,15Z)/0:0) + Phosphate; catalyst: Phosphatidate phosphatase
5. DG(20:0/18:3(9Z,12Z,15Z)/0:0) + Clupanodonoyl-CoA => TG(20:0/18:3(9Z,12Z,15Z)/22:5(7Z,10Z,13Z,16Z,19Z)) + Coenzyme A; catalyst: Diacylglycerol O-acyltransferase

## Proteins
Glycerol-3-phosphate dehydrogenase [NAD(+)], cytoplasmic (GPD1, Q5EA88)

## Metabolites
Clupanodonoyl-CoA; Coenzyme A; DG(20:0/18:3(9Z,12Z,15Z)/0:0); Dihydroxyacetone phosphate; Eicosanoyl-CoA; Glycerol 3-phosphate; Hydrogen Ion; LysoPA(20:0/0:0); NAD; NADH; PA(20:0/18:3(9Z,12Z,15Z)); Phosphate; TG(20:0/18:3(9Z,12Z,15Z)/22:5(7Z,10Z,13Z,16Z,19Z)); Water; α-Linolenoyl-CoA

## References
PMID 16305752, PMID 16276094, PMID 11860120, PMID 19393038, PMID 11827942, PMID 12077321

Pathway: De Novo Triacylglycerol Biosynthesis TG(20:0/18:3(9Z,12Z,15Z)/22:5(7Z,10Z,13Z,16Z,19Z)) (SMP0152960, PW154629)